Metabolic pathways - Aminobacter niigataensis (part 2 of 9)
KEGG pathway anj01100
Organism: Aminobacter niigataensis (Prokaryotes > Bacteria > Alphaproteobacteria > Aminobacter)
The steps and any description are KEGG's general ones. This genome's genes are matched to them by orthology.

Methionine biosynthesis, aspartate => homoserine => methionine (module M00017, complete in this genome)
6. From the product of step 3: L-Homoserine <=> O-Phospho-L-homoserine. ATP + L-Homoserine <=> ADP + O-Phospho-L-homoserine (R01771, EC 2.7.1.39). Catalysed by homoserine kinase type II: thrB (AMD1_4519).
7. O-Phospho-L-homoserine <=> L-Cystathionine. Reaction R13363. No gene is listed for this step.
8. L-Cystathionine <=> L-Homocysteine. L-Cystathionine + H2O <=> L-Homocysteine + Ammonia + Pyruvate (R01286, EC 4.4.1.13). Catalysed by cysteine-S-conjugate beta-lyase: metC (AMD1_2531), metC (AMD1_4171).
9. L-Homocysteine <=> L-Methionine. 5-Methyltetrahydrofolate + L-Homocysteine <=> Tetrahydrofolate + L-Methionine (R00946, EC 2.1.1.13). Catalysed by 5-methyltetrahydrofolate--homocysteine methyltransferase: metH (AMD1_2003), AMD1_2906, AMD1_2927.

Gluconeogenesis, oxaloacetate => fructose-6P (module M00003, complete in this genome)
1. Oxaloacetate <=> Phosphoenolpyruvate. ATP + Oxaloacetate <=> ADP + Phosphoenolpyruvate + CO2 (R00341, EC 4.1.1.49). Catalysed by phosphoenolpyruvate carboxykinase (ATP): pckA (AMD1_0800).
2. Phosphoenolpyruvate <=> 2-Phospho-D-glycerate. Reaction R00658 (eno), as in step 9 of module M00001.
3. 2-Phospho-D-glycerate <=> 3-Phospho-D-glycerate. Reaction R01518 (gpmA), as in step 8 of module M00001.
4. 3-Phospho-D-glycerate <=> 3-Phospho-D-glyceroyl phosphate. Reaction R01512 (pgk), as in step 7 of module M00001.
5. 3-Phospho-D-glyceroyl phosphate <=> D-Glyceraldehyde 3-phosphate. Reaction R01061 (epd), as in step 6 of module M00001.
6. D-Glyceraldehyde 3-phosphate <=> Glycerone phosphate. Reaction R01015 (tpiA), as in step 5 of module M00001.
7. Glycerone phosphate + D-Glyceraldehyde 3-phosphate <=> D-Fructose 1,6-bisphosphate. Reaction R01068 (AMD1_1516), as in step 4 of module M00001.
8. D-Fructose 1,6-bisphosphate <=> D-Fructose 6-phosphate. D-Fructose 1,6-bisphosphate + H2O <=> D-Fructose 6-phosphate + Orthophosphate (R00762, EC 3.1.3.11). Catalysed by fructose-1,6-bisphosphatase II / sedoheptulose-1,7-bisphosphatase: glpX (AMD1_3640).

Benzoate degradation, benzoate => catechol / methylbenzoate => methylcatechol (module M00551, complete in this genome)
1. Benzoate <=> (1R,6S)-1,6-Dihydroxycyclohexa-2,4-diene-1-carboxylate. Benzoate + NADH + H+ + Oxygen <=> (1R,6S)-1,6-Dihydroxycyclohexa-2,4-diene-1-carboxylate + NAD+ (R05621, EC 1.14.12.10). Catalysed by benzoate/toluate 1,2-dioxygenase subunit alpha: benA (AMD1_0691); benzoate/toluate 1,2-dioxygenase subunit beta: cbdB (AMD1_0690); benzoate/toluate 1,2-dioxygenase reductase component: xylZ (AMD1_0689).
2. (1R,6S)-1,6-Dihydroxycyclohexa-2,4-diene-1-carboxylate <=> Catechol. (1R,6S)-1,6-Dihydroxycyclohexa-2,4-diene-1-carboxylate + NAD+ <=> Catechol + NADH + CO2 + H+ (R00813, EC 1.3.1.25). Catalysed by dihydroxycyclohexadiene carboxylate dehydrogenase: benD (AMD1_0688).
3. New starting compound: Toluate <=> cis-1,2-Dihydroxy-4-methylcyclohexa-3,5-diene-1-carboxylate. Toluate + Oxygen + NADH + H+ <=> cis-1,2-Dihydroxy-4-methylcyclohexa-3,5-diene-1-carboxylate + NAD+ (R05290, EC 1.14.12.-). Catalysed by benzoate/toluate 1,2-dioxygenase subunit alpha: benA; benzoate/toluate 1,2-dioxygenase subunit beta: cbdB; benzoate/toluate 1,2-dioxygenase reductase component: xylZ.
4. cis-1,2-Dihydroxy-4-methylcyclohexa-3,5-diene-1-carboxylate <=> 4-Methylcatechol. cis-1,2-Dihydroxy-4-methylcyclohexa-3,5-diene-1-carboxylate + NAD+ <=> 4-Methylcatechol + CO2 + NADH + H+ (R05292, EC 1.3.1.67). Catalysed by dihydroxycyclohexadiene carboxylate dehydrogenase: benD.
5. New starting compound: o-Toluate <=> 1,2-Dihydroxy-6-methylcyclohexa-3,5-dienecarboxylate. o-Toluate + Oxygen + NADH + H+ <=> 1,2-Dihydroxy-6-methylcyclohexa-3,5-dienecarboxylate + NAD+ (R05428, EC 1.14.12.-). Catalysed by benzoate/toluate 1,2-dioxygenase subunit alpha: benA; benzoate/toluate 1,2-dioxygenase subunit beta: cbdB; benzoate/toluate 1,2-dioxygenase reductase component: xylZ.
6. 1,2-Dihydroxy-6-methylcyclohexa-3,5-dienecarboxylate <=> 2,3-Dihydroxytoluene. 1,2-Dihydroxy-6-methylcyclohexa-3,5-dienecarboxylate + NAD+ <=> 2,3-Dihydroxytoluene + NADH + CO2 + H+ (R05314, EC 1.3.1.68). Catalysed by dihydroxycyclohexadiene carboxylate dehydrogenase: benD.
7. New starting compound: m-Methylbenzoate <=> 1,6-Dihydroxy-5-methylcyclohexa-2,4-dienecarboxylate. m-Methylbenzoate + NADH + Oxygen + H+ <=> 1,6-Dihydroxy-5-methylcyclohexa-2,4-dienecarboxylate + NAD+ (R05665, EC 1.14.12.-). Catalysed by benzoate/toluate 1,2-dioxygenase subunit alpha: benA; benzoate/toluate 1,2-dioxygenase subunit beta: cbdB; benzoate/toluate 1,2-dioxygenase reductase component: xylZ.
8. 1,6-Dihydroxy-5-methylcyclohexa-2,4-dienecarboxylate <=> 2,3-Dihydroxytoluene. 1,6-Dihydroxy-5-methylcyclohexa-2,4-dienecarboxylate + NAD+ <=> 2,3-Dihydroxytoluene + CO2 + NADH + H+ (R05309, EC 1.3.1.-). Catalysed by dihydroxycyclohexadiene carboxylate dehydrogenase: benD.

Shikimate pathway, phosphoenolpyruvate + erythrose-4P => chorismate (module M00022, complete in this genome)
1. Phosphoenolpyruvate + D-Erythrose 4-phosphate <=> 2-Dehydro-3-deoxy-D-arabino-heptonate 7-phosphate. Phosphoenolpyruvate + D-Erythrose 4-phosphate + H2O <=> 2-Dehydro-3-deoxy-D-arabino-heptonate 7-phosphate + Orthophosphate (R01826, EC 2.5.1.54). Catalysed by 3-deoxy-7-phosphoheptulonate synthase: aroH (AMD1_3197).
2. 2-Dehydro-3-deoxy-D-arabino-heptonate 7-phosphate <=> 3-Dehydroquinate. 2-Dehydro-3-deoxy-D-arabino-heptonate 7-phosphate <=> 3-Dehydroquinate + Orthophosphate (R03083, EC 4.2.3.4). Catalysed by 3-dehydroquinate synthase: aroB (AMD1_1689).
3. 3-Dehydroquinate <=> 3-Dehydroshikimate. 3-Dehydroquinate <=> 3-Dehydroshikimate + H2O (R03084, EC 4.2.1.10). Catalysed by 3-dehydroquinate dehydratase II: aroQ (AMD1_3781), aroQ (AMD1_PA0091).
4. 3-Dehydroshikimate <=> Shikimate. Shikimate + NADP+ <=> 3-Dehydroshikimate + NADPH + H+ (R02413, EC 1.1.1.25). Catalysed by shikimate dehydrogenase: aroE (AMD1_0825).
5. Shikimate <=> Shikimate 3-phosphate. ATP + Shikimate <=> ADP + Shikimate 3-phosphate (R02412, EC 2.7.1.71). Catalysed by shikimate kinase: aroK (AMD1_1688).
6. Shikimate 3-phosphate <=> 5-O-(1-Carboxyvinyl)-3-phosphoshikimate. Phosphoenolpyruvate + Shikimate 3-phosphate <=> Orthophosphate + 5-O-(1-Carboxyvinyl)-3-phosphoshikimate (R03460, EC 2.5.1.19). Catalysed by 3-phosphoshikimate 1-carboxyvinyltransferase: aroA (AMD1_0702).
7. 5-O-(1-Carboxyvinyl)-3-phosphoshikimate <=> Chorismate. 5-O-(1-Carboxyvinyl)-3-phosphoshikimate <=> Chorismate + Orthophosphate (R01714, EC 4.2.3.5). Catalysed by chorismate synthase: aroC (AMD1_4547).

Glyoxylate cycle (module M00012, complete in this genome)
1. Acetyl-CoA + Oxaloacetate <=> Citrate. Reaction R00351 (gltA, AMD1_4012), as in step 1 of module M00009.
2. Citrate <=> cis-Aconitate. Reaction R01325 (acnA), as in step 2 of module M00009.
3. cis-Aconitate <=> Isocitrate. Reaction R01900 (acnA), as in step 2 of module M00009.
4. Isocitrate <=> Glyoxylate. Isocitrate <=> Succinate + Glyoxylate (R00479, EC 4.1.3.1). Catalysed by isocitrate/methylisocitrate lyase: aceA (AMD1_4686).
5. Acetyl-CoA + Glyoxylate <=> (S)-Malate. (S)-Malate + CoA <=> Acetyl-CoA + H2O + Glyoxylate (R00472, EC 2.3.3.9). Catalysed by malate synthase: glcB (AMD1_0049), glcB (AMD1_0651), glcB (AMD1_PA0329). Alternatively: L-Malyl-CoA <=> Acetyl-CoA + Glyoxylate (R00473, EC 4.1.3.24). Catalysed by malyl-CoA/(S)-citramalyl-CoA lyase: mcl (AMD1_PA0303). Then: L-Malyl-CoA + H2O <=> (S)-Malate + CoA (R10612). No gene is listed for this reaction.
6. (S)-Malate <=> Oxaloacetate. Reaction R00342 (mdh), as in step 10 of module M00009.

NAD biosynthesis, aspartate => quinolinate => NAD (module M00115, complete in this genome)
1. L-Aspartate <=> Iminoaspartate. L-Aspartate + Oxygen <=> Iminoaspartate + Hydrogen peroxide (R00481, EC 1.4.3.16). Catalysed by L-aspartate oxidase: nadB (AMD1_3905). Alternatively: L-Aspartate + NAD+ <=> Iminoaspartate + NADH + H+ (R07410, EC 1.4.1.21). Catalysed by aspartate dehydrogenase: nadX (AMD1_2515). Alternatively: L-Aspartate + NADP+ <=> Iminoaspartate + NADPH + H+ (R07407, EC 1.4.1.21). Catalysed by aspartate dehydrogenase: nadX.
2. Iminoaspartate <=> Quinolinate. Quinolinate + 2 H2O + Orthophosphate <=> Iminoaspartate + Glycerone phosphate (R04292, EC 2.5.1.72). Catalysed by quinolinate synthase: nadA (AMD1_3904).
3. Quinolinate <=> Nicotinate D-ribonucleotide. Nicotinate D-ribonucleotide + Diphosphate + CO2 <=> Quinolinate + 5-Phospho-alpha-D-ribose 1-diphosphate (R03348, EC 2.4.2.19). Catalysed by nicotinate-nucleotide pyrophosphorylase (carboxylating): nadC (AMD1_3906).
4. Nicotinate D-ribonucleotide <=> Deamino-NAD+. ATP + Nicotinate D-ribonucleotide <=> Diphosphate + Deamino-NAD+ (R03005, EC 2.7.7.18). Catalysed by nicotinate-nucleotide adenylyltransferase: nadD (AMD1_1302).
5. Deamino-NAD+ <=> NAD+. ATP + Deamino-NAD+ + Ammonia <=> AMP + Diphosphate + NAD+ (R00189, EC 6.3.1.5). Catalysed by NAD+ synthase: nadE (AMD1_3208), nadE (AMD1_4053).

UDP-MurNAc biosynthesis, Fru-6P => UDP-MurNAc (module M00995, complete in this genome)
1. D-Fructose 6-phosphate <=> D-Glucosamine 6-phosphate. L-Glutamine + D-Fructose 6-phosphate <=> L-Glutamate + D-Glucosamine 6-phosphate (R00768, EC 2.6.1.16). Catalysed by glutamine---fructose-6-phosphate transaminase (isomerizing): AMD1_0366, glmS (AMD1_3401).
2. D-Glucosamine 6-phosphate <=> alpha-D-Glucosamine 1-phosphate. alpha-D-Glucosamine 1-phosphate <=> D-Glucosamine 6-phosphate (R02060, EC 5.4.2.10). Catalysed by phosphoglucosamine mutase: glmM (AMD1_1381).
3. alpha-D-Glucosamine 1-phosphate <=> N-Acetyl-alpha-D-glucosamine 1-phosphate. Acetyl-CoA + alpha-D-Glucosamine 1-phosphate <=> CoA + N-Acetyl-alpha-D-glucosamine 1-phosphate (R05332, EC 2.3.1.157). Catalysed by bifunctional UDP-N-acetylglucosamine pyrophosphorylase / glucosamine-1-phosphate N-acetyltransferase: glmU (AMD1_3400).
4. N-Acetyl-alpha-D-glucosamine 1-phosphate <=> UDP-N-acetyl-alpha-D-glucosamine. UTP + N-Acetyl-alpha-D-glucosamine 1-phosphate <=> Diphosphate + UDP-N-acetyl-alpha-D-glucosamine (R00416, EC 2.7.7.23). Catalysed by bifunctional UDP-N-acetylglucosamine pyrophosphorylase / glucosamine-1-phosphate N-acetyltransferase: glmU.
5. UDP-N-acetyl-alpha-D-glucosamine <=> UDP-N-acetyl-3-(1-carboxyvinyl)-D-glucosamine. Phosphoenolpyruvate + UDP-N-acetyl-alpha-D-glucosamine <=> UDP-N-acetyl-3-(1-carboxyvinyl)-D-glucosamine + Orthophosphate (R00660, EC 2.5.1.7). Catalysed by UDP-N-acetylglucosamine 1-carboxyvinyltransferase: murA (AMD1_4727).
6. UDP-N-acetyl-3-(1-carboxyvinyl)-D-glucosamine <=> UDP-N-acetylmuramate. UDP-N-acetylmuramate + NAD+ <=> UDP-N-acetyl-3-(1-carboxyvinyl)-D-glucosamine + NADH + H+ (R03191, EC 1.3.1.98). Catalysed by UDP-N-acetylmuramate dehydrogenase: murB (AMD1_2708). Alternatively: UDP-N-acetylmuramate + NADP+ <=> UDP-N-acetyl-3-(1-carboxyvinyl)-D-glucosamine + NADPH + H+ (R03192, EC 1.3.1.98). Catalysed by UDP-N-acetylmuramate dehydrogenase: murB.

Tryptophan biosynthesis, chorismate => tryptophan (module M00023, complete in this genome)
1. Chorismate <=> Anthranilate. Chorismate + Ammonia <=> Anthranilate + Pyruvate + H2O (R00985, EC 4.1.3.27). Catalysed by anthranilate synthase: trpE(G (AMD1_2239). Alternatively: Chorismate + L-Glutamine <=> Anthranilate + Pyruvate + L-Glutamate (R00986, EC 4.1.3.27). Catalysed by anthranilate synthase: trpE(G.
2. Anthranilate <=> N-(5-Phospho-D-ribosyl)anthranilate. N-(5-Phospho-D-ribosyl)anthranilate + Diphosphate <=> Anthranilate + 5-Phospho-alpha-D-ribose 1-diphosphate (R01073, EC 2.4.2.18). Catalysed by anthranilate phosphoribosyltransferase: trpD (AMD1_3302).
3. N-(5-Phospho-D-ribosyl)anthranilate <=> 1-(2-Carboxyphenylamino)-1-deoxy-D-ribulose 5-phosphate (R03509, EC 5.3.1.24). Catalysed by phosphoribosylanthranilate isomerase: trpF (AMD1_0781).
4. 1-(2-Carboxyphenylamino)-1-deoxy-D-ribulose 5-phosphate <=> Indoleglycerol phosphate. 1-(2-Carboxyphenylamino)-1-deoxy-D-ribulose 5-phosphate <=> Indoleglycerol phosphate + CO2 + H2O (R03508, EC 4.1.1.48). Catalysed by indole-3-glycerol phosphate synthase: trpC (AMD1_3301).
5. Indoleglycerol phosphate <=> L-Tryptophan. L-Serine + Indoleglycerol phosphate <=> L-Tryptophan + D-Glyceraldehyde 3-phosphate + H2O (R02722, EC 4.2.1.20). Catalysed by tryptophan synthase alpha chain: trpA (AMD1_0783); tryptophan synthase beta chain: trpB (AMD1_0782).

Ornithine biosynthesis, glutamate => ornithine (module M00028, complete in this genome)
1. L-Glutamate <=> N-Acetyl-L-glutamate. Acetyl-CoA + L-Glutamate <=> CoA + N-Acetyl-L-glutamate (R00259, EC 2.3.1.1). Catalysed by glutamate N-acetyltransferase / amino-acid N-acetyltransferase: argJ (AMD1_1784).
2. N-Acetyl-L-glutamate <=> N-Acetyl-L-glutamate 5-phosphate. ATP + N-Acetyl-L-glutamate <=> ADP + N-Acetyl-L-glutamate 5-phosphate (R02649, EC 2.7.2.8). Catalysed by acetylglutamate kinase: argB (AMD1_5093).
3. N-Acetyl-L-glutamate 5-phosphate <=> N-Acetyl-L-glutamate 5-semialdehyde. N-Acetyl-L-glutamate 5-semialdehyde + Orthophosphate + NADP+ <=> N-Acetyl-L-glutamate 5-phosphate + NADPH + H+ (R03443, EC 1.2.1.38). Catalysed by N-acetyl-gamma-glutamyl-phosphate reductase: argC (AMD1_3941).
4. N-Acetyl-L-glutamate 5-semialdehyde <=> N-Acetylornithine. N-Acetylornithine + 2-Oxoglutarate <=> N-Acetyl-L-glutamate 5-semialdehyde + L-Glutamate (R02283, EC 2.6.1.11). Catalysed by acetylornithine/N-succinyldiaminopimelate aminotransferase: argD.
5. N-Acetylornithine <=> L-Ornithine. N-Acetylornithine + H2O <=> Acetate + L-Ornithine (R00669, EC 3.5.1.16). Catalysed by acetylornithine deacetylase: AMD1_PA0085. Alternatively: N-Acetylornithine + L-Glutamate <=> L-Ornithine + N-Acetyl-L-glutamate (R02282, EC 2.3.1.35). Catalysed by glutamate N-acetyltransferase / amino-acid N-acetyltransferase: argJ.

Pyrimidine degradation, uracil => beta-alanine, thymine => 3-aminoisobutanoate (module M00046, complete in this genome)
1. Uracil <=> 5,6-Dihydrouracil. 5,6-Dihydrouracil + NAD+ <=> Uracil + NADH + H+ (R00977, EC 1.3.1.1). Catalysed by dihydropyrimidine dehydrogenase (NAD+) subunit PreT: AMD1_2640; dihydropyrimidine dehydrogenase (NAD+) subunit PreA: preA (AMD1_2641).
2. 5,6-Dihydrouracil <=> 3-Ureidopropionate. 5,6-Dihydrouracil + H2O <=> 3-Ureidopropionate (R02269, EC 3.5.2.2). Catalysed by dihydropyrimidinase: dht (AMD1_2652).
3. 3-Ureidopropionate <=> beta-Alanine. 3-Ureidopropionate + H2O <=> beta-Alanine + CO2 + Ammonia (R00905, EC 3.5.1.6). Catalysed by beta-ureidopropionase / N-carbamoyl-L-amino-acid hydrolase: hyuC (AMD1_2649), hyuC (AMD1_PA0184).
4. New starting compound: Thymine <=> (R)-5,6-Dihydrothymine. (R)-5,6-Dihydrothymine + NAD+ <=> Thymine + NADH + H+ (R11026, EC 1.3.1.1). Catalysed by dihydropyrimidine dehydrogenase (NAD+) subunit PreT: AMD1_2640; dihydropyrimidine dehydrogenase (NAD+) subunit PreA: preA.
5. (R)-5,6-Dihydrothymine <=> (R)-3-Ureidoisobutyrate. (R)-5,6-Dihydrothymine + H2O <=> (R)-3-Ureidoisobutyrate (R03055, EC 3.5.2.2). Catalysed by dihydropyrimidinase: dht.
6. (R)-3-Ureidoisobutyrate <=> (R)-3-Amino-2-methylpropanoate. (R)-3-Ureidoisobutyrate + H2O <=> (R)-3-Amino-2-methylpropanoate + CO2 + Ammonia (R04666, EC 3.5.1.6). Catalysed by beta-ureidopropionase / N-carbamoyl-L-amino-acid hydrolase: hyuC.

Adenine ribonucleotide degradation, AMP => Urate (module M00958, complete in this genome)
1. AMP <=> IMP. Reaction R00181. No gene is listed for this step.
2. IMP <=> Inosine. IMP + H2O <=> Inosine + Orthophosphate (R01126, EC 3.1.3.5). Catalysed by 5'/3'-nucleotidase: surE (AMD1_3684); 5'-nucleotidase / UDP-sugar diphosphatase: AMD1_2031.
3. From the substrate of step 1: AMP <=> Adenosine. AMP + H2O <=> Adenosine + Orthophosphate (R00183, EC 3.1.3.5). Catalysed by 5'/3'-nucleotidase: surE; 5'-nucleotidase / UDP-sugar diphosphatase: AMD1_2031.
4. Adenosine <=> Inosine. Adenosine + H2O <=> Inosine + Ammonia (R01560, EC 3.5.4.4). Catalysed by adenosine deaminase: AMD1_0135; purine-nucleoside/S-methyl-5'-thioadenosine phosphorylase / adenosine deaminase: AMD1_2323.
5. Inosine <=> Hypoxanthine. Inosine + Orthophosphate <=> Hypoxanthine + alpha-D-Ribose 1-phosphate (R01863, EC 2.4.2.1). Catalysed by purine-nucleoside phosphorylase: punA (AMD1_0141); purine-nucleoside phosphorylase: deoD (AMD1_3597); purine-nucleoside/S-methyl-5'-thioadenosine phosphorylase / adenosine deaminase: AMD1_2323.
6. Hypoxanthine <=> Xanthine. Hypoxanthine + NAD+ + H2O <=> Xanthine + NADH + H+ (R01768, EC 1.17.1.4). Catalysed by xanthine dehydrogenase small subunit: AMD1_1906; xanthine dehydrogenase large subunit: AMD1_1907.
7. Xanthine <=> Urate. Xanthine + NAD+ + H2O <=> Urate + NADH + H+ (R02103, EC 1.17.1.4). Catalysed by xanthine dehydrogenase small subunit: AMD1_1906; xanthine dehydrogenase large subunit: AMD1_1907.

Guanine ribonucleotide biosynthesis, IMP => GDP,GTP (module M00050, complete in this genome)
1. IMP <=> Xanthosine 5'-phosphate. IMP + NAD+ + H2O <=> Xanthosine 5'-phosphate + NADH + H+ (R01130, EC 1.1.1.205). Catalysed by IMP dehydrogenase: guaB (AMD1_4004).
2. Xanthosine 5'-phosphate <=> GMP. ATP + Xanthosine 5'-phosphate + Ammonia <=> AMP + Diphosphate + GMP (R01230, EC 6.3.5.2). Catalysed by GMP synthase (glutamine-hydrolysing): AMD1_1123, guaA (AMD1_4629). Alternatively: ATP + Xanthosine 5'-phosphate + L-Glutamine + H2O <=> AMP + Diphosphate + GMP + L-Glutamate (R01231, EC 6.3.5.2). Catalysed by GMP synthase (glutamine-hydrolysing): AMD1_1123, guaA.
3. GMP <=> GDP. ATP + GMP <=> ADP + GDP (R00332, EC 2.7.4.8). Catalysed by guanylate kinase: gmk (AMD1_4226).
4. GDP <=> GTP. ATP + GDP <=> ADP + GTP (R00330, EC 2.7.4.6). Catalysed by nucleoside-diphosphate kinase: ndk (AMD1_4203).

Pyrimidine ribonucleotide biosynthesis, UMP => UDP/UTP,CDP/CTP (module M00052, complete in this genome)
1. UMP <=> UDP. ATP + UMP <=> ADP + UDP (R00158, EC 2.7.4.22). Catalysed by uridylate kinase: pyrH (AMD1_3284).
2. UDP <=> UTP. ATP + UDP <=> ADP + UTP (R00156, EC 2.7.4.6). Catalysed by nucleoside-diphosphate kinase: ndk.
3. UTP <=> CTP. ATP + UTP + Ammonia <=> ADP + Orthophosphate + CTP (R00571, EC 6.3.4.2). Catalysed by CTP synthase: pyrG (AMD1_3307). Alternatively: ATP + UTP + L-Glutamine + H2O <=> ADP + Orthophosphate + CTP + L-Glutamate (R00573, EC 6.3.4.2). Catalysed by CTP synthase: pyrG.
4. CTP <=> CDP. ATP + CDP <=> ADP + CTP (R00570, EC 2.7.4.6). Catalysed by nucleoside-diphosphate kinase: ndk.

Histidine degradation, histidine => N-formiminoglutamate => glutamate (module M00045, complete in this genome)
1. L-Histidine <=> Urocanate. L-Histidine <=> Urocanate + Ammonia (R01168, EC 4.3.1.3). Catalysed by histidine ammonia-lyase: hutH (AMD1_4098).
2. Urocanate <=> 4-Imidazolone-5-propanoate. 4-Imidazolone-5-propanoate <=> Urocanate + H2O (R02914, EC 4.2.1.49). Catalysed by urocanate hydratase: hutU (AMD1_4096).
3. 4-Imidazolone-5-propanoate <=> N-Formimino-L-glutamate. 4-Imidazolone-5-propanoate + H2O <=> N-Formimino-L-glutamate (R02288, EC 3.5.2.7). Catalysed by imidazolonepropionase: hutI (AMD1_4099).
4. N-Formimino-L-glutamate <=> N-Formyl-L-glutamate. N-Formimino-L-glutamate + H2O <=> N-Formyl-L-glutamate + Ammonia (R02286, EC 3.5.3.13). Catalysed by formimidoylglutamate deiminase: AMD1_4100.
5. N-Formyl-L-glutamate <=> L-Glutamate. N-Formyl-L-glutamate + H2O <=> Formate + L-Glutamate (R00525, EC 3.5.1.68). Catalysed by N-formylglutamate deformylase: AMD1_4097, AMD1_PA0072.

Coenzyme A biosynthesis, pantothenate => CoA (module M00120, complete in this genome)
1. Pantothenate <=> D-4'-Phosphopantothenate. ATP + Pantothenate <=> ADP + D-4'-Phosphopantothenate (R03018, EC 2.7.1.33). Catalysed by type I pantothenate kinase: coaA (AMD1_0804).
2. D-4'-Phosphopantothenate <=> (R)-4'-Phosphopantothenoyl-L-cysteine. CTP + D-4'-Phosphopantothenate + L-Cysteine <=> CMP + Diphosphate + (R)-4'-Phosphopantothenoyl-L-cysteine (R04231, EC 6.3.2.5). Catalysed by phosphopantothenoylcysteine decarboxylase / phosphopantothenate---cysteine ligase: coaBC (AMD1_0130).
3. (R)-4'-Phosphopantothenoyl-L-cysteine <=> Pantetheine 4'-phosphate. (R)-4'-Phosphopantothenoyl-L-cysteine <=> Pantetheine 4'-phosphate + CO2 (R03269, EC 4.1.1.36). Catalysed by phosphopantothenoylcysteine decarboxylase / phosphopantothenate---cysteine ligase: coaBC.
4. Pantetheine 4'-phosphate <=> Dephospho-CoA. ATP + Pantetheine 4'-phosphate <=> Diphosphate + Dephospho-CoA (R03035, EC 2.7.7.3). Catalysed by pantetheine-phosphate adenylyltransferase: coaD (AMD1_3365).
5. Dephospho-CoA <=> CoA. ATP + Dephospho-CoA <=> ADP + CoA (R00130, EC 2.7.1.24). Catalysed by dephospho-CoA kinase: coaE (AMD1_0824).

Biotin biosynthesis, pimeloyl-ACP/CoA => biotin (module M00123, complete in this genome)
1. Pimeloyl-[acyl-carrier protein] <=> 8-Amino-7-oxononanoate. Pimeloyl-[acyl-carrier protein] + L-Alanine <=> 8-Amino-7-oxononanoate + Acyl-carrier protein + CO2 (R10124, EC 2.3.1.47). Catalysed by 8-amino-7-oxononanoate synthase: bioF (AMD1_3908).
2. New starting compound: Pimeloyl-CoA <=> 8-Amino-7-oxononanoate. Pimeloyl-CoA + L-Alanine <=> 8-Amino-7-oxononanoate + CoA + CO2 (R03210, EC 2.3.1.47). Catalysed by 8-amino-7-oxononanoate synthase: bioF.
3. 8-Amino-7-oxononanoate <=> 7,8-Diaminononanoate. S-Adenosyl-L-methionine + 8-Amino-7-oxononanoate <=> S-Adenosyl-4-methylthio-2-oxobutanoate + 7,8-Diaminononanoate (R03231, EC 2.6.1.62). Catalysed by adenosylmethionine---8-amino-7-oxononanoate aminotransferase: bioA (AMD1_3910).
4. 7,8-Diaminononanoate <=> Dethiobiotin. ATP + 7,8-Diaminononanoate + CO2 <=> ADP + Orthophosphate + Dethiobiotin (R03182, EC 6.3.3.3). Catalysed by dethiobiotin synthetase: bioD (AMD1_3909).
5. Dethiobiotin <=> Biotin. Dethiobiotin + Sulfur donor + 2 S-Adenosyl-L-methionine + 2 e- + 2 H+ <=> Biotin + 2 L-Methionine + 2 5'-Deoxyadenosine (R01078, EC 2.8.1.6). Catalysed by biotin synthase: bioB (AMD1_3907).

Galactonate degradation, De Ley-Doudoroff pathway, galactonate => glycerate-3P (module M00552, complete in this genome)
1. D-Galactonate <=> 2-Dehydro-3-deoxy-D-galactonate. D-Galactonate <=> 2-Dehydro-3-deoxy-D-galactonate + H2O (R03033, EC 4.2.1.6). Catalysed by galactonate dehydratase: AMD1_2383, dgoD (AMD1_PA0044).
2. 2-Dehydro-3-deoxy-D-galactonate <=> 2-Dehydro-3-deoxy-6-phospho-D-galactonate. ATP + 2-Dehydro-3-deoxy-D-galactonate <=> ADP + 2-Dehydro-3-deoxy-6-phospho-D-galactonate (R03387, EC 2.7.1.58). Catalysed by 2-dehydro-3-deoxygalactonokinase: dgoK (AMD1_0741), dgoK (AMD1_4185).
3. 2-Dehydro-3-deoxy-6-phospho-D-galactonate <=> D-Glyceraldehyde 3-phosphate. 2-Dehydro-3-deoxy-6-phospho-D-galactonate <=> Pyruvate + D-Glyceraldehyde 3-phosphate (R01064, EC 4.1.2.21). Catalysed by 2-dehydro-3-deoxyphosphogalactonate aldolase: dgoA (AMD1_0740), dgoA (AMD1_4186).
4. D-Glyceraldehyde 3-phosphate <=> 3-Phospho-D-glyceroyl phosphate. Reaction R01061 (epd), as in step 6 of module M00001.
5. 3-Phospho-D-glyceroyl phosphate <=> 3-Phospho-D-glycerate. Reaction R01512 (pgk), as in step 7 of module M00001.

Molybdenum cofactor biosynthesis, GTP => molybdenum cofactor (module M00880, complete in this genome)
1. GTP <=> (8S)-3',8-Cyclo-7,8-dihydroguanosine 5'-triphosphate. GTP + S-Adenosyl-L-methionine + Reduced acceptor <=> (8S)-3',8-Cyclo-7,8-dihydroguanosine 5'-triphosphate + 5'-Deoxyadenosine + L-Methionine + Acceptor (R09394, EC 4.1.99.22). Catalysed by GTP 3',8-cyclase: moaA (AMD1_0526), moaA (AMD1_3183).
2. (8S)-3',8-Cyclo-7,8-dihydroguanosine 5'-triphosphate <=> Precursor Z. (8S)-3',8-Cyclo-7,8-dihydroguanosine 5'-triphosphate + H2O <=> Precursor Z + Diphosphate (R11372, EC 4.6.1.17). Catalysed by cyclic pyranopterin monophosphate synthase: moaC (AMD1_3300).
3. Precursor Z <=> Molybdopterin. Precursor Z + 2 Thiocarboxy-[sulfur-carrier protein] <=> Molybdopterin + 2 Sulfur-carrier protein (R09395, EC 2.8.1.12). Catalysed by molybdopterin synthase catalytic subunit: moaE (AMD1_4205).
4. Molybdopterin <=> Adenylated molybdopterin. ATP + Molybdopterin <=> Diphosphate + Adenylated molybdopterin (R09726, EC 2.7.7.75). Catalysed by molybdopterin adenylyltransferase: moaB (AMD1_4580).
5. Adenylated molybdopterin <=> Molybdoenzyme molybdenum cofactor. Adenylated molybdopterin + Molybdate <=> Molybdoenzyme molybdenum cofactor + AMP + H2O (R09735, EC 2.10.1.1). Catalysed by molybdopterin molybdotransferase: AMD1_3299.

Methionine degradation (module M00035, complete in this genome)
1. L-Methionine <=> S-Adenosyl-L-methionine. Orthophosphate + Diphosphate + S-Adenosyl-L-methionine <=> ATP + L-Methionine + H2O (R00177, EC 2.5.1.6). Catalysed by S-adenosylmethionine synthetase: metK (AMD1_0035).
2. S-Adenosyl-L-methionine <=> S-Adenosyl-L-homocysteine. S-Adenosyl-L-methionine + DNA cytosine <=> S-Adenosyl-L-homocysteine + 5-Methylcytosine in DNA (R04858, EC 2.1.1.37). Catalysed by DNA (cytosine-5)-methyltransferase 1: ngoMIVM (AMD1_PB0026).
3. S-Adenosyl-L-homocysteine <=> L-Homocysteine. S-Adenosyl-L-homocysteine + H2O <=> Adenosine + L-Homocysteine (R00192, EC 3.13.2.1). Catalysed by adenosylhomocysteinase: ahcY (AMD1_0792).
4. L-Serine + L-Homocysteine <=> L-Cystathionine. L-Serine + L-Homocysteine <=> L-Cystathionine + H2O (R01290, EC 4.2.1.22). Catalysed by cystathionine beta-synthase: AMD1_0452.

Adenine ribonucleotide biosynthesis, IMP => ADP,ATP (module M00049, complete in this genome)
1. IMP <=> N6-(1,2-Dicarboxyethyl)-AMP. GTP + IMP + L-Aspartate <=> GDP + Orthophosphate + N6-(1,2-Dicarboxyethyl)-AMP (R01135, EC 6.3.4.4). Catalysed by adenylosuccinate synthase: purA (AMD1_1375).
2. N6-(1,2-Dicarboxyethyl)-AMP <=> AMP. N6-(1,2-Dicarboxyethyl)-AMP <=> Fumarate + AMP (R01083, EC 4.3.2.2). Catalysed by adenylosuccinate lyase: purB.
3. AMP <=> ADP. ATP + AMP <=> 2 ADP (R00127, EC 2.7.4.3). Catalysed by adenylate kinase: AMD1_0408, adk (AMD1_3516).
4. ADP <=> ATP. ATP + NDP <=> ADP + Nucleoside triphosphate (R00331, EC 2.7.4.6). Catalysed by nucleoside-diphosphate kinase: ndk.

C1-unit interconversion, prokaryotes (module M00140, complete in this genome)
1. Tetrahydrofolate <=> 5,10-Methylenetetrahydrofolate. 5,10-Methylenetetrahydrofolate + Glycine + H2O <=> Tetrahydrofolate + L-Serine (R00945, EC 2.1.2.1). Catalysed by glycine hydroxymethyltransferase: glyA (AMD1_0539), glyA (AMD1_3985), glyA (AMD1_4037), glyA (AMD1_PA0287).
2. 5,10-Methylenetetrahydrofolate <=> 5,10-Methenyltetrahydrofolate. 5,10-Methylenetetrahydrofolate + NADP+ <=> 5,10-Methenyltetrahydrofolate + NADPH (R01220, EC 1.5.1.5). Catalysed by methylenetetrahydrofolate dehydrogenase (NADP+) / methenyltetrahydrofolate cyclohydrolase: folD (AMD1_4647), folD (AMD1_4704), folD (AMD1_4805).
3. 5,10-Methenyltetrahydrofolate <=> 10-Formyltetrahydrofolate. 5,10-Methenyltetrahydrofolate + H2O <=> 10-Formyltetrahydrofolate + H+ (R01655, EC 3.5.4.9). Catalysed by methylenetetrahydrofolate dehydrogenase (NADP+) / methenyltetrahydrofolate cyclohydrolase: folD.
4. 10-Formyltetrahydrofolate <=> Tetrahydrofolate. Tetrahydrofolate + Formate + ATP <=> ADP + Orthophosphate + 10-Formyltetrahydrofolate (R00943, EC 6.3.4.3). Catalysed by formate--tetrahydrofolate ligase: fhs (AMD1_2257), ftfL (AMD1_4806).

Entner-Doudoroff pathway, glucose-6P => glyceraldehyde-3P + pyruvate (module M00008, complete in this genome)
1. beta-D-Glucose 6-phosphate <=> D-Glucono-1,5-lactone 6-phosphate. Reaction R02736 (zwf), as in step 1 of module M00004.
2. D-Glucono-1,5-lactone 6-phosphate <=> 6-Phospho-D-gluconate. Reaction R02035 (pgl), as in step 2 of module M00004.
3. 6-Phospho-D-gluconate <=> 2-Dehydro-3-deoxy-6-phospho-D-gluconate. 6-Phospho-D-gluconate <=> 2-Dehydro-3-deoxy-6-phospho-D-gluconate + H2O (R02036, EC 4.2.1.12). Catalysed by phosphogluconate dehydratase: edd (AMD1_4697).
4. 2-Dehydro-3-deoxy-6-phospho-D-gluconate <=> D-Glyceraldehyde 3-phosphate + Pyruvate (R05605, EC 4.1.2.14). Catalysed by 2-dehydro-3-deoxyphosphogluconate aldolase / (4S)-4-hydroxy-2-oxoglutarate aldolase: eda (AMD1_2041).

Glycine cleavage system (module M00621, complete in this genome)
1. Glycine + Lipoylprotein <=> [Protein]-S8-aminomethyldihydrolipoyllysine + CO2 (R03425, EC 1.4.4.2). Catalysed by glycine cleavage system P protein (glycine dehydrogenase): gcvP (AMD1_0534), gcvP (AMD1_3622).
2. [Protein]-S8-aminomethyldihydrolipoyllysine + Tetrahydrofolate <=> Dihydrolipoylprotein + 5,10-Methylenetetrahydrofolate + Ammonia (R04125, EC 2.1.2.10). Catalysed by glycine cleavage system T protein (aminomethyltransferase): AMD1_0536, gcvT (AMD1_1144), AMD1_3620, gcvT (AMD1_4041), AMD1_4807.
3. Dihydrolipoylprotein <=> Lipoylprotein. Dihydrolipoylprotein + NAD+ <=> Lipoylprotein + NADH + H+ (R03815, EC 1.8.1.4). Catalysed by dihydrolipoyl dehydrogenase: lpd, lpdA.
4. From the substrate of step 2: Glycine + Tetrahydrofolate <=> Ammonia + 5,10-Methylenetetrahydrofolate. Glycine + Tetrahydrofolate + NAD+ <=> 5,10-Methylenetetrahydrofolate + Ammonia + CO2 + NADH + H+ (R01221, EC 1.4.1.27). Catalysed by glycine cleavage system P protein (glycine dehydrogenase): gcvP; dihydrolipoyl dehydrogenase: lpd, lpdA; glycine cleavage system T protein (aminomethyltransferase): AMD1_0536, gcvT, AMD1_3620, AMD1_4807; glycine cleavage system H protein: gcvH (AMD1_0535), gcvH (AMD1_3621).

Catechol ortho-cleavage, catechol => 3-oxoadipate (module M00568, complete in this genome)
1. Catechol <=> cis,cis-Muconate. Catechol + Oxygen <=> cis,cis-Muconate (R00817, EC 1.13.11.1). Catalysed by catechol 1,2-dioxygenase: catA (AMD1_0692).
2. cis,cis-Muconate <=> (S)-5-Oxo-2,5-dihydrofuran-2-acetate (R06989, EC 5.5.1.1). Catalysed by muconate cycloisomerase: catB (AMD1_0694), catB (AMD1_2549), catB (AMD1_PA0004).
3. (S)-5-Oxo-2,5-dihydrofuran-2-acetate <=> 2-Oxo-2,3-dihydrofuran-5-acetate (R06990, EC 5.3.3.4). Catalysed by muconolactone D-isomerase: catC (AMD1_0693).
4. 2-Oxo-2,3-dihydrofuran-5-acetate <=> 3-Oxoadipate. 2-Oxo-2,3-dihydrofuran-5-acetate + H2O <=> 3-Oxoadipate (R02991, EC 3.1.1.24). Catalysed by 3-oxoadipate enol-lactonase: AMD1_0478, AMD1_0681.

Leucine biosynthesis, 2-oxoisovalerate => 2-oxoisocaproate (module M00432, complete in this genome)
1. 3-Methyl-2-oxobutanoic acid + Acetyl-CoA <=> alpha-Isopropylmalate. alpha-Isopropylmalate + CoA <=> Acetyl-CoA + 3-Methyl-2-oxobutanoic acid + H2O (R01213, EC 2.3.3.13). Catalysed by 2-isopropylmalate synthase: leuA (AMD1_2229), cimA (AMD1_4263).
2. alpha-Isopropylmalate => (2R,3S)-3-Isopropylmalate. alpha-Isopropylmalate <=> 2-Isopropylmaleate + H2O (R03968, EC 4.2.1.33). Catalysed by 3-isopropylmalate/(R)-2-methylmalate dehydratase large subunit: leuC (AMD1_1082); 3-isopropylmalate/(R)-2-methylmalate dehydratase small subunit: leuD (AMD1_0884). Then: (2R,3S)-3-Isopropylmalate <=> 2-Isopropylmaleate + H2O (R04001, EC 4.2.1.33). Catalysed by 3-isopropylmalate/(R)-2-methylmalate dehydratase large subunit: leuC; 3-isopropylmalate/(R)-2-methylmalate dehydratase small subunit: leuD.
3. (2R,3S)-3-Isopropylmalate <=> 4-Methyl-2-oxopentanoate. (2R,3S)-3-Isopropylmalate + NAD+ <=> (2S)-2-Isopropyl-3-oxosuccinate + NADH + H+ (R04426, EC 1.1.1.85). Catalysed by 3-isopropylmalate dehydrogenase: leuB (AMD1_0879), leuB (AMD1_1766). Then: 4-Methyl-2-oxopentanoate + CO2 <=> (2S)-2-Isopropyl-3-oxosuccinate (R01652). Non-enzymatic.

Fatty acid biosynthesis, initiation (module M00082, complete in this genome)
1. Acetyl-CoA <=> Malonyl-CoA. ATP + Acetyl-CoA + HCO3- <=> ADP + Orthophosphate + Malonyl-CoA (R00742, EC 6.4.1.2). Catalysed by acetyl-CoA carboxylase, biotin carboxylase subunit: accC (AMD1_3783); acetyl-CoA carboxylase carboxyl transferase subunit alpha: accA (AMD1_1685); acetyl-CoA carboxylase carboxyl transferase subunit beta: accD (AMD1_0784); acetyl-CoA carboxylase biotin carboxyl carrier protein: accB (AMD1_3782).
2. Malonyl-CoA <=> Malonyl-[acyl-carrier protein]. Malonyl-CoA + Acyl-carrier protein <=> CoA + Malonyl-[acyl-carrier protein] (R01626, EC 2.3.1.39). Catalysed by [acyl-carrier-protein] S-malonyltransferase: fabD (AMD1_4232).
3. From the substrate of step 1: Acetyl-CoA <=> Acetyl-[acyl-carrier protein]. Reaction R01624. No gene is listed for this step.
4. Acetyl-[acyl-carrier protein] + Malonyl-[acyl-carrier protein] <=> Acetoacetyl-[acp]. Reaction R04355 (fabB, AMD1_3436, fabF), as in step 1 of module M00083.
